Pathway: Metabolic pathways - Variovorax xiamenensis (part 5 of 5)
KEGG pathway vaw01100
Organism: Variovorax xiamenensis (Prokaryotes > Bacteria > Betaproteobacteria > Variovorax)
Derived from the reference map by orthology, which does not show that the pathway is active here.
Only part of this genome's gene assignments is listed here.

Further reactions:
* UMP <=> Uridine. UMP + H2O <=> Uridine + Orthophosphate (R00963, EC 3.1.3.5). Catalysed by 5'-nucleotidase: SFB74_06210; 5'/3'-nucleotidase: surE.
* UMP <=> Uracil. UMP + Diphosphate <=> Uracil + 5-Phospho-alpha-D-ribose 1-diphosphate (R00966, EC 2.4.2.9). Catalysed by uracil phosphoribosyltransferase: upp (SFB74_17470); pyrimidine operon attenuation protein / uracil phosphoribosyltransferase: pyrR (SFB74_28590).
* Thiamin diphosphate <=> Thiamin monophosphate. Thiamin diphosphate + H2O <=> Thiamin monophosphate + Orthophosphate (R00615, EC 3.6.1.-). Catalysed by ribosome biogenesis GTPase / thiamine phosphate phosphatase: rsgA.
* 4-Hydroxybenzoate <=> 3,4-Dihydroxybenzoate. 4-Hydroxybenzoate + Oxygen + NADPH + H+ <=> 3,4-Dihydroxybenzoate + NADP+ + H2O (R01298, EC 1.14.13.2). Catalysed by p-hydroxybenzoate 3-monooxygenase: pobA (SFB74_14905).
* 2-Polyprenyl-6-methoxy-1,4-benzoquinone <=> 2-Polyprenyl-3-methyl-6-methoxy-1,4-benzoquinone. 2-Polyprenyl-6-methoxy-1,4-benzoquinone + S-Adenosyl-L-methionine <=> 2-Polyprenyl-3-methyl-6-methoxy-1,4-benzoquinone + S-Adenosyl-L-homocysteine (R08774). Catalysed by demethylmenaquinone methyltransferase / 2-methoxy-6-polyprenyl-1,4-benzoquinol methylase: ubiE.
* Links Ubiquinol and Ubiquinone. 2 Ubiquinol + Oxygen + 4 H+ <=> 2 Ubiquinone + 2 H2O + 4 H+ (R11325, EC 7.1.1.7). Catalysed by cytochrome bd ubiquinol oxidase subunit I: SFB74_20565; cytochrome bd ubiquinol oxidase subunit II: cydB (SFB74_20560).
* Links Ubiquinol and Ubiquinone. 2 Ubiquinol + Oxygen + 8 H+ <=> 2 Ubiquinone + 2 H2O + 8 H+ (R11335, EC 7.1.1.3). Catalysed by cytochrome o ubiquinol oxidase subunit I: cyoB (SFB74_25675).
* UDP-N-acetylmuramoyl-L-alanyl-gamma-D-glutamyl-meso-2,6-diaminopimelate <=> UDP-N-acetylmuramoyl-L-alanyl-D-glutamyl-6-carboxy-L-lysyl-D-alanyl-D-alanine. ATP + UDP-N-acetylmuramoyl-L-alanyl-gamma-D-glutamyl-meso-2,6-diaminopimelate + D-Alanyl-D-alanine <=> ADP + Orthophosphate + UDP-N-acetylmuramoyl-L-alanyl-D-glutamyl-6-carboxy-L-lysyl-D-alanyl-D-alanine (R04617, EC 6.3.2.10). Catalysed by UDP-N-acetylmuramoyl-tripeptide--D-alanyl-D-alanine ligase: murF (SFB74_05350).
* UDP-N-acetylmuramoyl-L-alanyl-D-glutamyl-6-carboxy-L-lysyl-D-alanyl-D-alanine <=> Undecaprenyl-diphospho-N-acetylmuramoyl-L-alanyl-D-glutamyl-meso-2,6-diaminopimeloyl-D-alanyl-D-alanine. UDP-N-acetylmuramoyl-L-alanyl-D-glutamyl-6-carboxy-L-lysyl-D-alanyl-D-alanine + di-trans,poly-cis-Undecaprenyl phosphate <=> UMP + Undecaprenyl-diphospho-N-acetylmuramoyl-L-alanyl-D-glutamyl-meso-2,6-diaminopimeloyl-D-alanyl-D-alanine (R05630, EC 2.7.8.13). Catalysed by phospho-N-acetylmuramoyl-pentapeptide-transferase: mraY (SFB74_05355).
* Undecaprenyl-diphospho-N-acetylmuramoyl-L-alanyl-D-glutamyl-meso-2,6-diaminopimeloyl-D-alanyl-D-alanine <=> Undecaprenyl-diphospho-N-acetylmuramoyl-(N-acetylglucosamine)-L-alanyl-D-glutamyl-meso-2,6-diaminopimeloyl-D-alanyl-D-alanine. Undecaprenyl-diphospho-N-acetylmuramoyl-L-alanyl-D-glutamyl-meso-2,6-diaminopimeloyl-D-alanyl-D-alanine + UDP-N-acetyl-alpha-D-glucosamine <=> Undecaprenyl-diphospho-N-acetylmuramoyl-(N-acetylglucosamine)-L-alanyl-D-glutamyl-meso-2,6-diaminopimeloyl-D-alanyl-D-alanine + UDP (R05032, EC 2.4.1.227). Catalysed by UDP-N-acetylglucosamine--N-acetylmuramyl-(pentapeptide) pyrophosphoryl-undecaprenol N-acetylglucosamine transferase: murG (SFB74_05370).
* alpha,alpha'-Trehalose 6-phosphate <=> alpha,alpha-Trehalose. alpha,alpha'-Trehalose 6-phosphate + H2O <=> alpha,alpha-Trehalose + Orthophosphate (R02778, EC 3.1.3.12). Catalysed by trehalose 6-phosphate phosphatase: otsB (SFB74_05760).
* UDP-glucose <=> Cellulose. UDP-glucose + Cellulose <=> UDP + Cellulose (R02889, EC 2.4.1.12). Catalysed by cellulose synthase (UDP-forming): bcsA (SFB74_17280).
* D-Glucuronolactone <=> D-Glucarate. D-Glucuronolactone + NAD+ + 2 H2O <=> D-Glucarate + NADH + H+ (R02957, EC 1.2.1.3). Catalysed by aldehyde dehydrogenase (NAD+): SFB74_14655.
* D-Glucarate <=> 5-Dehydro-4-deoxy-D-glucarate. D-Glucarate <=> 5-Dehydro-4-deoxy-D-glucarate + H2O (R02752, EC 4.2.1.40). Catalysed by glucarate dehydratase: gudD (SFB74_21905).
* 5-Dehydro-4-deoxy-D-glucarate <=> 2,5-Dioxopentanoate. 5-Dehydro-4-deoxy-D-glucarate <=> 2,5-Dioxopentanoate + H2O + CO2 (R02279, EC 4.2.1.41). Catalysed by 5-dehydro-4-deoxyglucarate dehydratase: kdgD (SFB74_21920).
* D-Glucarate <=> 2-Dehydro-3-deoxy-D-glucarate. D-Glucarate <=> 2-Dehydro-3-deoxy-D-glucarate + H2O (R08056, EC 4.2.1.40). Catalysed by glucarate dehydratase: gudD.
* Indole-3-acetaldehyde <=> Indole-3-acetate. Indole-3-acetaldehyde + NAD+ + H2O <=> Indole-3-acetate + NADH + H+ (R02678, EC 1.2.1.3). Catalysed by aldehyde dehydrogenase (NAD+): SFB74_14655.
* (Indol-3-yl)acetamide <=> Indole-3-acetate. (Indol-3-yl)acetamide + H2O <=> Indole-3-acetate + Ammonia (R03096, EC 3.5.1.4). Catalysed by amidase: SFB74_00940.
* (Indol-3-yl)acetamide <=> 3-Indoleacetonitrile. (Indol-3-yl)acetamide <=> 3-Indoleacetonitrile + H2O (R04020, EC 4.2.1.84). Catalysed by nitrile hydratase subunit alpha: nthA (SFB74_10395); nitrile hydratase subunit beta: nthB (SFB74_10400).
* Phenylacetyl-CoA <=> Phenylacetic acid. Phenylacetyl-CoA + H2O <=> Phenylacetic acid + CoA (R09840, EC 3.1.2.-). Catalysed by acyl-CoA thioesterase: paaI (SFB74_07630).
* L-Formylkynurenine <=> Formylanthranilate. L-Formylkynurenine + H2O <=> Formylanthranilate + L-Alanine (R03936, EC 3.7.1.3). Catalysed by kynureninase: kynU.
* Formylanthranilate <=> Anthranilate. Formylanthranilate + H2O <=> Formate + Anthranilate (R00988, EC 3.5.1.9). Catalysed by arylformamidase: kynB.
* Anthranilate <=> L-Kynurenine. L-Kynurenine + H2O <=> Anthranilate + L-Alanine (R00987, EC 3.7.1.3). Catalysed by kynureninase: kynU.
* 3-Hydroxyanthranilate <=> Cinnavalininate. 2 3-Hydroxyanthranilate + 4 Oxygen <=> Cinnavalininate + 2 Superoxide + 2 Hydrogen peroxide + 2 H+ (R02670, EC 1.11.1.21, 1.11.1.6). Catalysed by catalase: katE (SFB74_03545); catalase-peroxidase: katG.
* Nicotinate D-ribonucleotide <=> Nicotinate. Nicotinate D-ribonucleotide + Diphosphate + ADP + Orthophosphate <=> Nicotinate + 5-Phospho-alpha-D-ribose 1-diphosphate + ATP + H2O + H+ (R01724, EC 6.3.4.21). Catalysed by nicotinate phosphoribosyltransferase: pncB (SFB74_21695).
* Nicotinate <=> Nicotinamide. Nicotinamide + H2O <=> Nicotinate + Ammonia (R01268, EC 3.5.1.19). Catalysed by nicotinamidase/pyrazinamidase: pncA (SFB74_01360).
* Nicotinate D-ribonucleotide <=> Nicotinate D-ribonucleoside. Nicotinate D-ribonucleotide + H2O <=> Nicotinate D-ribonucleoside + Orthophosphate (R03346, EC 3.1.3.5). Catalysed by 5'-nucleotidase: SFB74_06210; 5'/3'-nucleotidase: surE.
* dGDP <=> dGTP. dGTP + Pyruvate <=> dGDP + Phosphoenolpyruvate (R01858, EC 2.7.1.40). Catalysed by pyruvate kinase: pyk.
* dGDP <=> dGMP. ATP + dGMP <=> ADP + dGDP (R02090, EC 2.7.4.8). Catalysed by guanylate kinase: gmk.
* L-Alanine <=> L-Aspartate. L-Aspartate <=> L-Alanine + CO2 (R00397, EC 4.1.1.12). Catalysed by aspartate 4-decarboxylase: SFB74_20440.
* L-Alanine <=> D-Alanine (R00401, EC 5.1.1.1). Catalysed by alanine racemase: alr (SFB74_01690).
* Formate <=> CO2. Formate + NAD+ <=> H+ + CO2 + NADH (R00519, EC 1.17.1.9). Catalysed by formate dehydrogenase major subunit: fdnG (SFB74_25755), fdhF (SFB74_28330); formate dehydrogenase iron-sulfur subunit: fdxH (SFB74_25760).
* Formyl-CoA <=> Oxalyl-CoA. Oxalyl-CoA <=> Formyl-CoA + CO2 (R01908, EC 4.1.1.8). Catalysed by oxalyl-CoA decarboxylase: oxc (SFB74_28410).
* Formyl-CoA + Oxalate <=> Oxalyl-CoA + Formate. Formyl-CoA + Oxalate <=> Formate + Oxalyl-CoA (R07290, EC 2.8.3.16). Catalysed by formyl-CoA transferase: frc (SFB74_28395), frc (SFB74_28405).
* 4-Guanidinobutanamide <=> 4-Guanidinobutanoate. 4-Guanidinobutanamide + H2O <=> 4-Guanidinobutanoate + Ammonia (R03180, EC 3.5.1.4). Catalysed by amidase: SFB74_00940.
* Indole <=> L-Tryptophan. L-Serine + Indole <=> L-Tryptophan + H2O (R00674, EC 4.2.1.20). Catalysed by tryptophan synthase alpha chain: trpA.
* Pyridoxal phosphate <=> Pyridoxamine phosphate. Pyridoxamine phosphate + H2O + Oxygen <=> Pyridoxal phosphate + Ammonia + Hydrogen peroxide (R00277, EC 1.4.3.5). Catalysed by pyridoxamine 5'-phosphate oxidase: pdxH.
* D-Gluconic acid <=> 6-Phospho-D-gluconate. ATP + D-Gluconic acid <=> ADP + 6-Phospho-D-gluconate (R01737, EC 2.7.1.12). Catalysed by gluconokinase: SFB74_22130, SFB74_25195; gluconokinase: gntK (SFB74_02695).
* O-Phospho-L-serine <=> L-Cysteine. O-Phospho-L-serine + Hydrogen sulfide <=> L-Cysteine + Orthophosphate (R07274, EC 2.5.1.47). Catalysed by cysteine synthase: cysK.
* Thymidine <=> dTMP. dTMP + H2O <=> Thymidine + Orthophosphate (R01569, EC 3.1.3.5). Catalysed by 5'-nucleotidase: SFB74_06210; 5'/3'-nucleotidase: surE.
* 7,8-Diaminononanoate <=> 8-Amino-7-(carboxyamino)nonanoate. 7,8-Diaminononanoate + CO2 <=> 8-Amino-7-(carboxyamino)nonanoate (R12933, EC 6.3.3.3). Catalysed by dethiobiotin synthetase: bioD.
* 3-Oxopimeloyl-CoA <=> Glutaryl-CoA. 3-Oxopimeloyl-CoA + CoA <=> Glutaryl-CoA + Acetyl-CoA (R05586, EC 2.3.1.16). Catalysed by acetyl-CoA acyltransferase: SFB74_04855, SFB74_21165, SFB74_28850.
* Urea-1-carboxylate <=> CO2. Urea-1-carboxylate + H2O <=> 2 CO2 + 2 Ammonia (R00005, EC 3.5.1.54). Catalysed by allophanate hydrolase: atzF (SFB74_01955).
* Urea <=> HCO3-. Urea + 2 H2O <=> HCO3- + 2 Ammonia (R13420, EC 3.5.1.5). Catalysed by urease subunit alpha: ureC (SFB74_26515).
* Starch <=> Dextrin. Starch <=> Dextrin + Maltose (R02112, EC 3.2.1.1). Catalysed by maltose alpha-D-glucosyltransferase / alpha-amylase: treS (SFB74_16640).
* Maltodextrin <=> Maltose. Maltodextrin + H2O <=> Maltose (R11262, EC 3.2.1.1). Catalysed by maltose alpha-D-glucosyltransferase / alpha-amylase: treS.
* Maltose <=> alpha,alpha-Trehalose (R01557, EC 5.4.99.16). Catalysed by maltose alpha-D-glucosyltransferase / alpha-amylase: treS.
* Tetrahydrobiopterin <=> 4a-Hydroxytetrahydrobiopterin. L-Phenylalanine + Tetrahydrobiopterin + Oxygen <=> L-Tyrosine + 4a-Hydroxytetrahydrobiopterin (R07211, EC 1.14.16.1). Catalysed by phenylalanine-4-hydroxylase: phhA.
* 4a-Hydroxytetrahydrobiopterin <=> Dihydrobiopterin. 4a-Hydroxytetrahydrobiopterin <=> Dihydrobiopterin + H2O (R04734, EC 4.2.1.96). Catalysed by 4a-hydroxytetrahydrobiopterin dehydratase: SFB74_09200.
* O-Acetyl-L-serine <=> S-Sulfo-L-cysteine. O-Acetyl-L-serine + Thiosulfate <=> S-Sulfo-L-cysteine + Acetate (R03132, EC 2.5.1.144). Catalysed by S-sulfo-L-cysteine synthase (O-acetyl-L-serine-dependent): cysM (SFB74_07950).
* Reduced FMN <=> Dimethylbenzimidazole. Reduced FMN + Oxygen <=> Dimethylbenzimidazole + D-Erythrose 4-phosphate + H2O (R09083, EC 1.13.11.79). Catalysed by 5,6-dimethylbenzimidazole synthase: bluB (SFB74_18070).
* 2-Hydroxyhepta-2,4-dienedioate <=> 2,4-Dihydroxyhept-2-enedioate. 2-Hydroxyhepta-2,4-dienedioate + H2O <=> 2,4-Dihydroxyhept-2-enedioate (R06897, EC 4.2.1.-). Catalysed by 2-oxo-hept-3-ene-1,7-dioate hydratase: hpaH (SFB74_01815).
* 2-Oxohept-3-enedioate <=> 2,4-Dihydroxyhept-2-enedioate. 2-Oxohept-3-enedioate + H2O <=> 2,4-Dihydroxyhept-2-enedioate (R04132, EC 4.2.1.-). Catalysed by 2-oxo-hept-3-ene-1,7-dioate hydratase: hpaH.
* S-Formylglutathione <=> Formate. S-Formylglutathione + H2O <=> Formate + Glutathione (R00527, EC 3.1.2.12). Catalysed by S-formylglutathione hydrolase: fghA (SFB74_22080).
* Ureidoacrylate <=> Aminoacrylate. Ureidoacrylate + H2O <=> Aminoacrylate + Carbamate (R09980, EC 3.5.1.110). Catalysed by ureidoacrylate peracid hydrolase: rutB.
* 5-Oxoproline <=> L-Glutamate. ATP + 5-Oxoproline + 2 H2O <=> ADP + Orthophosphate + L-Glutamate (R00251, EC 3.5.2.9). Catalysed by 5-oxoprolinase (ATP-hydrolysing) subunit A: SFB74_31690; 5-oxoprolinase (ATP-hydrolysing) subunit B: pxpB (SFB74_27615).
* Propanoate <=> Propanoyl-CoA. ATP + Propanoate + CoA <=> AMP + Diphosphate + Propanoyl-CoA (R00925, EC 6.2.1.1). Catalysed by acetyl-CoA synthetase: acs.
* 4-Aminobutyraldehyde <=> 4-Aminobutanoate. 4-Aminobutyraldehyde + NADP+ + H2O <=> 4-Aminobutanoate + NADPH + H+ (R01986, EC 1.2.1.3). Catalysed by aldehyde dehydrogenase (NAD+): SFB74_14655.
* 4-Aminobutyraldehyde <=> 4-Aminobutanoate. 4-Aminobutyraldehyde + NAD+ + H2O <=> 4-Aminobutanoate + NADH + H+ (R02549, EC 1.2.1.3). Catalysed by aldehyde dehydrogenase (NAD+): SFB74_14655.
* 5-Hydroxy-N-formylkynurenine <=> 5-Hydroxykynurenine. 5-Hydroxy-N-formylkynurenine + H2O <=> 5-Hydroxykynurenine + Formate (R04911, EC 3.5.1.9). Catalysed by arylformamidase: kynB.
* Creatinine <=> N-Methylhydantoin. Creatinine + H2O <=> N-Methylhydantoin + Ammonia (R02922, EC 3.5.4.21). Catalysed by cytosine/creatinine deaminase: SFB74_32105.
* L-Glutamate 5-semialdehyde <=> L-Glutamate. L-Glutamate 5-semialdehyde + NAD+ + H2O <=> L-Glutamate + NADH + H+ (R00245, EC 1.2.1.88). Catalysed by RHH-type transcriptional regulator, proline utilization regulon repressor / proline dehydrogenase / delta 1-pyrroline-5-carboxylate dehydrogenase: putA.
* sn-Glycerol 3-phosphate <=> Glycerol. ATP + Glycerol <=> ADP + sn-Glycerol 3-phosphate (R00847, EC 2.7.1.30). Catalysed by glycerol kinase: glpK (SFB74_20725).
* 1-Aminocyclopropane-1-carboxylate <=> 2-Oxobutanoate. 1-Aminocyclopropane-1-carboxylate + H2O <=> 2-Oxobutanoate + Ammonia (R00997, EC 3.5.99.7). Catalysed by 1-aminocyclopropane-1-carboxylate deaminase: SFB74_31895.
* Ethanolamine <=> Acetaldehyde. Ethanolamine <=> Acetaldehyde + Ammonia (R00749, EC 4.3.1.7). Catalysed by ethanolamine ammonia-lyase small subunit: eutC (SFB74_20010).
* CDP-diacylglycerol <=> Phosphatidylglycerophosphate. CDP-diacylglycerol + sn-Glycerol 3-phosphate <=> CMP + Phosphatidylglycerophosphate (R01801, EC 2.7.8.5). Catalysed by CDP-diacylglycerol---glycerol-3-phosphate 3-phosphatidyltransferase: pgsA (SFB74_21625).
* Cardiolipin <=> Phosphatidylglycerol. Phosphatidylglycerol + Phosphatidylethanolamine <=> Cardiolipin + Ethanolamine (R11062, EC 2.7.8.-). Catalysed by cardiolipin synthase C: SFB74_12765.
* D-Glucose 6-phosphate <=> D-Fructose 6-phosphate (R00771, EC 5.3.1.9). Catalysed by glucose-6-phosphate isomerase: pgi.
* Glutathione disulfide <=> Glutathione. 2 Glutathione + NADP+ <=> Glutathione disulfide + NADPH + H+ (R00115, EC 1.8.1.7). Catalysed by glutathione reductase (NADPH): gorA (SFB74_30820).
* Peptide <=> L-Proline. Peptide + H2O <=> L-Proline + Peptide (R00135, EC 3.4.11.5). Catalysed by proline iminopeptidase: pip (SFB74_20490).
* 4-Hydroxy-2-oxoglutarate <=> Glyoxylate. 4-Hydroxy-2-oxoglutarate <=> Pyruvate + Glyoxylate (R00470, EC 4.1.3.42). Catalysed by 2-dehydro-3-deoxyphosphogluconate aldolase / (4S)-4-hydroxy-2-oxoglutarate aldolase: eda.
* Formamide <=> Ammonia. Formamide + H2O <=> Formate + Ammonia (R00524, EC 3.5.1.49). Catalysed by formamidase: fmdA (SFB74_19035).
* ITP <=> IDP. ATP + IDP <=> ADP + ITP (R00722, EC 2.7.4.6). Catalysed by nucleoside-diphosphate kinase: ndk.
* Acyl-[acyl-carrier protein] <=> trans-2,3-Dehydroacyl-[acyl-carrier protein]. Acyl-[acyl-carrier protein] + NADP+ <=> trans-2,3-Dehydroacyl-[acyl-carrier protein] + NADPH + H+ (R01404, EC 1.3.1.10). Catalysed by enoyl-[acyl-carrier protein] reductase I: fabI.
* 5-Methylcytosine <=> Thymine. 5-Methylcytosine + H2O <=> Thymine + Ammonia (R01411, EC 3.5.4.1). Catalysed by cytosine/creatinine deaminase: SFB74_32105.
* Cob(I)alamin <=> Cobamide coenzyme. ATP + Cob(I)alamin <=> Triphosphate + Cobamide coenzyme (R01492, EC 2.5.1.17). Catalysed by cob(I)alamin adenosyltransferase: cobO.
* Deoxycytidine <=> dCMP. dCMP + H2O <=> Deoxycytidine + Orthophosphate (R01664, EC 3.1.3.5). Catalysed by 5'-nucleotidase: SFB74_06210; 5'/3'-nucleotidase: surE.
* Pyridoxal <=> Pyridoxamine. Pyridoxamine + H2O + Oxygen <=> Pyridoxal + Ammonia + Hydrogen peroxide (R01710, EC 1.4.3.5). Catalysed by pyridoxamine 5'-phosphate oxidase: pdxH.
* Pyridoxal <=> Pyridoxine. Pyridoxine + Oxygen <=> Pyridoxal + Hydrogen peroxide (R01711, EC 1.4.3.5). Catalysed by pyridoxamine 5'-phosphate oxidase: pdxH.
* (R)-S-Lactoylglutathione <=> (R)-Lactate. (R)-S-Lactoylglutathione + H2O <=> Glutathione + (R)-Lactate (R01736, EC 3.1.2.6). Catalysed by hydroxyacylglutathione hydrolase: gloB (SFB74_14610).
* Imidazole-4-acetaldehyde <=> Imidazole-4-acetate. Imidazole-4-acetaldehyde + NAD+ + H2O <=> Imidazole-4-acetate + NADH + H+ (R04065, EC 1.2.1.3). Catalysed by aldehyde dehydrogenase (NAD+): SFB74_14655.
* Nicotinamide-beta-riboside <=> Nicotinamide D-ribonucleotide. Nicotinamide D-ribonucleotide + H2O <=> Nicotinamide-beta-riboside + Orthophosphate (R02323, EC 3.1.3.5). Catalysed by 5'-nucleotidase: SFB74_06210; 5'/3'-nucleotidase: surE.
* Nicotinamide D-ribonucleotide <=> NAD+. ATP + Nicotinamide D-ribonucleotide <=> Diphosphate + NAD+ (R00137, EC 2.7.7.18). Catalysed by nicotinate-nucleotide adenylyltransferase: nadD.
* Deoxyuridine <=> dUMP. dUMP + H2O <=> Deoxyuridine + Orthophosphate (R02102, EC 3.1.3.5). Catalysed by 5'-nucleotidase: SFB74_06210; 5'/3'-nucleotidase: surE.
* beta-D-Fructose 6-phosphate <=> alpha-D-Glucose 6-phosphate. alpha-D-Glucose 6-phosphate <=> beta-D-Fructose 6-phosphate (R02740, EC 5.3.1.9). Catalysed by glucose-6-phosphate isomerase: pgi.
* 2-Deoxy-D-ribose 5-phosphate <=> D-Glyceraldehyde 3-phosphate. 2-Deoxy-D-ribose 5-phosphate <=> D-Glyceraldehyde 3-phosphate + Acetaldehyde (R01066, EC 4.1.2.4). Catalysed by deoxyribose-phosphate aldolase: deoC (SFB74_22865).
* 3-Oxoacyl-[acyl-carrier protein] <=> (3R)-3-Hydroxyacyl-[acyl-carrier protein]. (3R)-3-Hydroxyacyl-[acyl-carrier protein] + NADP+ <=> 3-Oxoacyl-[acyl-carrier protein] + NADPH + H+ (R02767, EC 1.1.1.100). Catalysed by 3-oxoacyl-[acyl-carrier protein] reductase: SFB74_31480.
* UDP-N-acetylmuramoyl-L-alanine <=> UDP-N-acetylmuramoyl-L-alanyl-D-glutamate. ATP + UDP-N-acetylmuramoyl-L-alanine + D-Glutamate <=> ADP + Orthophosphate + UDP-N-acetylmuramoyl-L-alanyl-D-glutamate (R02783, EC 6.3.2.9). Catalysed by UDP-N-acetylmuramoylalanine--D-glutamate ligase: murD (SFB74_05360).
* UDP-N-acetylmuramoyl-L-alanyl-gamma-D-glutamyl-L-lysine <=> UDPMurNAc(oyl-L-Ala-D-gamma-Glu-L-Lys-D-Ala-D-Ala). ATP + UDP-N-acetylmuramoyl-L-alanyl-gamma-D-glutamyl-L-lysine + D-Alanyl-D-alanine <=> ADP + Orthophosphate + UDPMurNAc(oyl-L-Ala-D-gamma-Glu-L-Lys-D-Ala-D-Ala) (R04573, EC 6.3.2.10). Catalysed by UDP-N-acetylmuramoyl-tripeptide--D-alanyl-D-alanine ligase: murF.
* UDPMurNAc(oyl-L-Ala-D-gamma-Glu-L-Lys-D-Ala-D-Ala) <=> MurAc(oyl-L-Ala-D-gamma-Glu-L-Lys-D-Ala-D-Ala)-diphospho-undecaprenol. UDPMurNAc(oyl-L-Ala-D-gamma-Glu-L-Lys-D-Ala-D-Ala) + di-trans,poly-cis-Undecaprenyl phosphate <=> UMP + MurAc(oyl-L-Ala-D-gamma-Glu-L-Lys-D-Ala-D-Ala)-diphospho-undecaprenol (R05629, EC 2.7.8.13). Catalysed by phospho-N-acetylmuramoyl-pentapeptide-transferase: mraY.
* MurAc(oyl-L-Ala-D-gamma-Glu-L-Lys-D-Ala-D-Ala)-diphospho-undecaprenol <=> Undecaprenyl-diphospho-N-acetylmuramoyl-(N-acetylglucosamine)-L-alanyl-gamma-D-glutamyl-L-lysyl-D-alanyl-D-alanine. MurAc(oyl-L-Ala-D-gamma-Glu-L-Lys-D-Ala-D-Ala)-diphospho-undecaprenol + UDP-N-acetyl-alpha-D-glucosamine <=> Undecaprenyl-diphospho-N-acetylmuramoyl-(N-acetylglucosamine)-L-alanyl-gamma-D-glutamyl-L-lysyl-D-alanyl-D-alanine + UDP (R05662, EC 2.4.1.227). Catalysed by UDP-N-acetylglucosamine--N-acetylmuramyl-(pentapeptide) pyrophosphoryl-undecaprenol N-acetylglucosamine transferase: murG.
* 4-Trimethylammoniobutanal <=> 4-Trimethylammoniobutanoate. 4-Trimethylammoniobutanal + NAD+ + H2O <=> 4-Trimethylammoniobutanoate + NADH + H+ (R03283, EC 1.2.1.3). Catalysed by aldehyde dehydrogenase (NAD+): SFB74_14655.
* 3-Carboxy-cis,cis-muconate <=> 3,4-Dihydroxybenzoate. 3,4-Dihydroxybenzoate + Oxygen <=> 3-Carboxy-cis,cis-muconate (R01631, EC 1.13.11.3). Catalysed by protocatechuate 3,4-dioxygenase, alpha subunit: pcaG (SFB74_28275); protocatechuate 3,4-dioxygenase, beta subunit: pcaH (SFB74_28270).
* 2-Carboxy-2,5-dihydro-5-oxofuran-2-acetate <=> 2-Oxo-2,3-dihydrofuran-5-acetate. 2-Carboxy-2,5-dihydro-5-oxofuran-2-acetate <=> 2-Oxo-2,3-dihydrofuran-5-acetate + CO2 (R03470, EC 4.1.1.44). Catalysed by 4-carboxymuconolactone decarboxylase: SFB74_20305.
* 2',3'-Cyclic AMP <=> 3'-AMP. 2',3'-Cyclic AMP + H2O <=> 3'-AMP (R03537, EC 3.1.4.16). Catalysed by 2',3'-cyclic-nucleotide 2'-phosphodiesterase / 3'-nucleotidase: SFB74_25610.
* 3'-AMP <=> Adenosine. 3'-AMP + H2O <=> Adenosine + Orthophosphate (R01562, EC 3.1.3.6). Catalysed by 2',3'-cyclic-nucleotide 2'-phosphodiesterase / 3'-nucleotidase: SFB74_25610; 5'/3'-nucleotidase: surE.
* 2',3'-Cyclic UMP <=> 3'-UMP. 2',3'-Cyclic UMP + H2O <=> 3'-UMP (R03538, EC 3.1.4.16). Catalysed by 2',3'-cyclic-nucleotide 2'-phosphodiesterase / 3'-nucleotidase: SFB74_25610.
* 3'-UMP <=> Uridine. 3'-UMP + H2O <=> Uridine + Orthophosphate (R01877, EC 3.1.3.6). Catalysed by 2',3'-cyclic-nucleotide 2'-phosphodiesterase / 3'-nucleotidase: SFB74_25610; 5'/3'-nucleotidase: surE.
* Cyanate <=> Carbamate. Cyanate + H+ + HCO3- <=> CO2 + Carbamate (R03546, EC 4.2.1.104). Catalysed by cyanate lyase: cynS (SFB74_08245).
* Carbamate <=> Carbamoyl phosphate. ATP + Carbamate <=> ADP + Carbamoyl phosphate (R01395, EC 6.3.5.5). Catalysed by carbamoyl-phosphate synthase large subunit: carB; carbamoyl-phosphate synthase small subunit: carA.
* Hydrogen selenide <=> Selenophosphoric acid. ATP + Hydrogen selenide + H2O <=> AMP + Selenophosphoric acid + Orthophosphate (R03595, EC 2.7.9.3). Catalysed by selenide, water dikinase: selD (SFB74_25805).
* Selenophosphoric acid <=> L-Selenocysteinyl-tRNA(Sec). L-Seryl-tRNA(Sec) + Selenophosphoric acid <=> L-Selenocysteinyl-tRNA(Sec) + Orthophosphate (R08219, EC 2.9.1.1). Catalysed by L-seryl-tRNA(Ser) seleniumtransferase: selA (SFB74_25775).
* Glutaminyl-tRNA <=> L-Glutamyl-tRNA(Gln). Glutaminyl-tRNA + L-Glutamate + Orthophosphate + ADP <=> L-Glutamyl-tRNA(Gln) + L-Glutamine + ATP + H2O (R03905, EC 6.3.5.7). Catalysed by aspartyl-tRNA(Asn)/glutamyl-tRNA(Gln) amidotransferase subunit B: gatB (SFB74_02045); aspartyl-tRNA(Asn)/glutamyl-tRNA(Gln) amidotransferase subunit C: gatC (SFB74_02055).
* 2',3'-Cyclic CMP <=> 3'-CMP. 2',3'-Cyclic CMP + H2O <=> 3'-CMP (R03929, EC 3.1.4.16). Catalysed by 2',3'-cyclic-nucleotide 2'-phosphodiesterase / 3'-nucleotidase: SFB74_25610.
* 3'-CMP <=> Cytidine. 3'-CMP + H2O <=> Cytidine + Orthophosphate (R02370, EC 3.1.3.6). Catalysed by 2',3'-cyclic-nucleotide 2'-phosphodiesterase / 3'-nucleotidase: SFB74_25610; 5'/3'-nucleotidase: surE.
* 2-Methylbut-2-enoyl-CoA <=> (S)-2-Methylbutanoyl-CoA. (S)-2-Methylbutanoyl-CoA + Acceptor <=> 2-Methylbut-2-enoyl-CoA + Reduced acceptor (R03172, EC 1.3.8.7). Catalysed by acyl-CoA dehydrogenase: SFB74_08035, SFB74_31520.
* 5-Hydroxyindoleacetaldehyde <=> 5-Hydroxyindoleacetate. 5-Hydroxyindoleacetaldehyde + NAD+ + H2O <=> 5-Hydroxyindoleacetate + H+ + NADH (R04903, EC 1.2.1.3). Catalysed by aldehyde dehydrogenase (NAD+): SFB74_14655.
* Selenohomocysteine <=> L-Selenomethionine. Selenohomocysteine + 5-Methyltetrahydropteroyltri-L-glutamate <=> L-Selenomethionine + Tetrahydropteroyltri-L-glutamate (R09365, EC 2.1.1.13, 2.1.1.14). Catalysed by 5-methyltetrahydrofolate--homocysteine methyltransferase: metH; 5-methyltetrahydropteroyltriglutamate--homocysteine methyltransferase: metE.
* 2',3'-Cyclic GMP <=> Guanosine 3'-phosphate. 2',3'-Cyclic GMP + H2O <=> Guanosine 3'-phosphate (R05135, EC 3.1.4.16). Catalysed by 2',3'-cyclic-nucleotide 2'-phosphodiesterase / 3'-nucleotidase: SFB74_25610.
* Guanosine 3'-phosphate <=> Guanosine. Guanosine 3'-phosphate + H2O <=> Guanosine + Orthophosphate (R02148, EC 3.1.3.6). Catalysed by 2',3'-cyclic-nucleotide 2'-phosphodiesterase / 3'-nucleotidase: SFB74_25610; 5'/3'-nucleotidase: surE.
* trans-3-Chloroacrylic acid <=> trans-3-Chloroallyl aldehyde. trans-3-Chloroallyl aldehyde + H2O <=> trans-3-Chloroacrylic acid + 2 H+ (R05237, EC 1.2.1.3). Catalysed by aldehyde dehydrogenase (NAD+): SFB74_14655.
* cis-3-Chloroacrylic acid <=> cis-3-Chloroallyl aldehyde. cis-3-Chloroallyl aldehyde + H2O <=> cis-3-Chloroacrylic acid + 2 H+ (R05238, EC 1.2.1.3). Catalysed by aldehyde dehydrogenase (NAD+): SFB74_14655.
* Chloroacetic acid <=> Chloroacetaldehyde. Chloroacetaldehyde + NAD+ + H2O <=> Chloroacetic acid + NADH + H+ (R05286, EC 1.2.1.3). Catalysed by aldehyde dehydrogenase (NAD+): SFB74_14655.
* D-Galactarate <=> 5-Dehydro-4-deoxy-D-glucarate. D-Galactarate <=> 5-Dehydro-4-deoxy-D-glucarate + H2O (R05608, EC 4.2.1.42). Catalysed by galactarate dehydratase: garD (SFB74_21960).
* L-Allothreonine <=> Glycine. L-Allothreonine <=> Glycine + Acetaldehyde (R06171, EC 4.1.2.48). Catalysed by threonine aldolase: ltaE.
* (S)-2-Aminobutanoate <=> gamma-L-Glutamyl-L-2-aminobutyrate. ATP + L-Glutamate + (S)-2-Aminobutanoate <=> ADP + Orthophosphate + gamma-L-Glutamyl-L-2-aminobutyrate (R10993, EC 6.3.2.2). Catalysed by glutamate---cysteine ligase: gshA.
* gamma-L-Glutamyl-L-2-aminobutyrate <=> Ophthalmate. ATP + gamma-L-Glutamyl-L-2-aminobutyrate + Glycine <=> ADP + Orthophosphate + Ophthalmate (R10994, EC 6.3.2.3). Catalysed by glutathione synthase: gshB.
* Acyl-[acyl-carrier protein] <=> Acyl phosphate. Acyl-[acyl-carrier protein] + Orthophosphate <=> Acyl phosphate + Acyl-carrier protein (R12240, EC 2.3.1.274). Catalysed by phosphate acyltransferase: plsX (SFB74_08630).
* Acyl-[acyl-carrier protein] + Malonyl-[acyl-carrier protein] <=> 3-Oxoacyl-[acyl-carrier protein] + CO2 + Acyl-carrier protein (R02768, EC 2.3.1.179). Catalysed by 3-oxoacyl-[acyl-carrier-protein] synthase II: fabF.

Other genes on the map:
* petA (SFB74_07210): ubiquinol-cytochrome c reductase iron-sulfur subunit [K00411; EC 7.1.1.8]
* cydX (SFB74_20555): cytochrome bd-I ubiquinol oxidase subunit X [K00424; EC 7.1.1.7]
* atpB (SFB74_30325): F-type H+-transporting ATPase subunit a [K02108]
* atpE (SFB74_02570): F-type H+-transporting ATPase subunit c [K02110]
* atpE (SFB74_30320): F-type H+-transporting ATPase subunit c [K02110]
* atpA (SFB74_30305): F-type H+/Na+-transporting ATPase subunit alpha [K02111; EC 7.1.2.2, 7.2.2.1]
* atpD (SFB74_30290): F-type H+/Na+-transporting ATPase subunit beta [K02112; EC 7.1.2.2, 7.2.2.1]
* SFB74_30285: F0F1 ATP synthase subunit epsilon [K02114]
* atpG (SFB74_30300): F-type H+-transporting ATPase subunit gamma [K02115]
* SFB74_27720: cytochrome c oxidase assembly protein [K02258]
* ctaD (SFB74_27730): cytochrome c oxidase subunit I [K02274; EC 7.1.1.9]
* coxB (SFB74_27735): cytochrome c oxidase subunit II [K02275; EC 7.1.1.9]
* cyoD (SFB74_25685): cytochrome o ubiquinol oxidase subunit IV [K02300]
* pbpC (SFB74_08320): penicillin-binding protein 1C [K05367; EC 2.4.99.28]
* pbpC (SFB74_32985): penicillin-binding protein 1C [K05367; EC 2.4.99.28]
* mrdA (SFB74_02075): penicillin-binding protein 2 [K05515; EC 3.4.16.4]
* SFB74_18220: c-type cytochrome [K08738]

Modules complete in this genome:
* Valine/isoleucine biosynthesis, pyruvate => valine / 2-oxobutanoate => isoleucine (M00019)
* Serine biosynthesis, glycerate-3P => serine (M00020)
* Cysteine biosynthesis, serine => cysteine (M00021)
* Shikimate pathway, phosphoenolpyruvate + erythrose-4P => chorismate (M00022)
* Tryptophan biosynthesis, chorismate => tryptophan (M00023)
* Phenylalanine biosynthesis, chorismate => phenylpyruvate => phenylalanine (M00024)
* Tyrosine biosynthesis, chorismate => HPP => tyrosine (M00025)
* Riboflavin biosynthesis, plants and bacteria, GTP => riboflavin/FMN/FAD (M00125)
* Histidine biosynthesis, PRPP => histidine (M00026)
* Ornithine biosynthesis, glutamate => ornithine (M00028)
* De novo purine biosynthesis, PRPP + glutamine => IMP (M00048)
* Adenine ribonucleotide biosynthesis, IMP => ADP,ATP (M00049)
* beta-Oxidation, acyl-CoA synthesis (M00086)
* CMP-KDO biosynthesis, ribulose-5P => CMP-KDO (M00063)
* Cytochrome bd ubiquinol oxidase (M00153)
* Histidine degradation, histidine => N-formiminoglutamate => glutamate (M00045)
* NADH:quinone oxidoreductase, prokaryotes (M00144)
* Succinate dehydrogenase, prokaryotes (M00149)
* Citrate cycle, first carbon oxidation, oxaloacetate => 2-oxoglutarate (M00010)
* Citrate cycle, second carbon oxidation, 2-oxoglutarate => oxaloacetate (M00011)
* Glyoxylate cycle (M00012)
* Glycolysis, core module involving three-carbon compounds (M00002)
* Gluconeogenesis, oxaloacetate => fructose-6P (M00003)
* Glycolysis (Embden-Meyerhof pathway), glucose => pyruvate (M00001)
* NAD biosynthesis, aspartate => quinolinate => NAD (M00115)
* Glutathione biosynthesis, glutamate => glutathione (M00118)
* Pentose phosphate pathway, non-oxidative phase, fructose-6P => ribose-5P (M00007)
* Entner-Doudoroff pathway, glucose-6P => glyceraldehyde-3P + pyruvate (M00008)
* Proline biosynthesis, glutamate => proline (M00015)
* Lysine biosynthesis, succinyl-DAP pathway, aspartate => lysine (M00016)
* Coenzyme A biosynthesis, pantothenate => CoA (M00120)
* Heme biosynthesis, plants and bacteria, glutamate => heme (M00121)
* Cobalamin biosynthesis, cobyrinate a,c-diamide => cobalamin (M00122)
* Biotin biosynthesis, pimeloyl-ACP/CoA => biotin (M00123)
* Cytochrome bc1 complex respiratory unit (M00151)
* Cytochrome c oxidase, prokaryotes (M00155)
* UDP-Glc biosynthesis, Glc => UDP-Glc (M00549)
* Glycine cleavage system (M00621)
* Assimilatory nitrate reduction, nitrate => ammonia (M00531)
* Trehalose biosynthesis, D-glucose-1P => trehalose (M00565)
* Isoleucine biosynthesis, threonine => 2-oxobutanoate => isoleucine (M00570)
* F-type ATPase, prokaryotes and chloroplasts (M00157)
* Phosphate acetyltransferase-acetate kinase pathway, acetyl-CoA => acetate (M00579)
* Leucine biosynthesis, 2-oxoisovalerate => 2-oxoisocaproate (M00432)
* Fatty acid biosynthesis, elongation (M00083)
* Pyruvate oxidation, pyruvate => acetyl-CoA (M00307)
* beta-Oxidation (M00087)
* Phosphatidylethanolamine (PE) biosynthesis, PA => PS => PE (M00093)
* Arginine biosynthesis, ornithine => arginine (M00844)
* dTDP-L-Rha biosynthesis, Glc-1P => dTDP-L-Rha (M00793)
* Glycogen biosynthesis, glucose-1P => glycogen/starch (M00854)
* Lipoic acid biosynthesis, plants and bacteria, octanoyl-ACP => dihydrolipoyl-E2/H (M00881)
* Pyrimidine deoxyribonucleotide biosynthesis, UDP => dTTP (M00938)
* Proline degradation, proline => glutamate (M00970)
* UDP-GlcNAc biosynthesis, prokaryotes, Fru-6P => UDP-GlcNAc (M00909)
* UDP-MurNAc biosynthesis, Fru-6P => UDP-MurNAc (M00995)
* PreQ1 biosynthesis, GTP => 7-Aminomethyl-7-deazaguanine (M00988)
* Methylcitrate cycle (M00982)
* GDP-Man biosynthesis, Fru-6P => GDP-Man (M01000)
* GDP-6-deoxy-Tal biosynthesis, GDP-Man => GDP-6-deoxy-Tal (M01019)
